A KEGG organism pathway
Organism: Prochlorococcus marinus AS9601 (Prokaryotes > Bacteria > Cyanobacteriota > Prochlorococcus)
Derived from the reference map by orthology, which does not show that the pathway is active here.

Reaction sequence 1 (genes listed for only part of it):
(1) D-Erythrose 4-phosphate <=> 4-Phospho-D-erythronate. Reaction R01825. No gene is listed for this step.
(2) 4-Phospho-D-erythronate <=> 2-Oxo-3-hydroxy-4-phosphobutanoate. Reaction R04210. No gene is listed for this step.
(3) 2-Oxo-3-hydroxy-4-phosphobutanoate <=> O-Phospho-4-hydroxy-L-threonine. Reaction R05085. No gene is listed for this step.
(4) O-Phospho-4-hydroxy-L-threonine => 2-Amino-3-oxo-4-phosphonooxybutyrate. O-Phospho-4-hydroxy-L-threonine + NAD+ <=> 2-Amino-3-oxo-4-phosphonooxybutyrate + NADH + H+ (R05681, EC 1.1.1.262). Catalysed by 4-hydroxythreonine-4-phosphate dehydrogenase: pdxA (A9601_00271).
(5) 2-Amino-3-oxo-4-phosphonooxybutyrate => 3-Amino-2-oxopropyl phosphate. 2-Amino-3-oxo-4-phosphonooxybutyrate <=> 3-Amino-2-oxopropyl phosphate + CO2 (R07406, EC 1.1.1.262). Catalysed by 4-hydroxythreonine-4-phosphate dehydrogenase: pdxA.
(6) 3-Amino-2-oxopropyl phosphate => Pyridoxine phosphate. 3-Amino-2-oxopropyl phosphate + 1-Deoxy-D-xylulose 5-phosphate <=> Pyridoxine phosphate + Orthophosphate + 2 H2O (R05838, EC 2.6.99.2). Catalysed by pyridoxine 5-phosphate synthase: pdxJ (A9601_12131).
(7) Pyridoxine phosphate => Pyridoxal phosphate. Pyridoxine phosphate + Oxygen <=> Hydrogen peroxide + Pyridoxal phosphate (R00278, EC 1.4.3.5). Catalysed by pyridoxamine 5'-phosphate oxidase: A9601_15591.

Further reactions:
  O-Phospho-4-hydroxy-L-threonine => 4-Hydroxy-L-threonine. O-Phospho-4-hydroxy-L-threonine + H2O <=> 4-Hydroxy-L-threonine + Orthophosphate (R05086, EC 4.2.3.1). Catalysed by threonine synthase: thrC (A9601_19251).
  Pyridoxine <=> Pyridoxal. Pyridoxine + NADP+ <=> Pyridoxal + NADPH + H+ (R01708, EC 1.1.1.65). Catalysed by pyridoxine 4-dehydrogenase: tas (A9601_00621).
  Pyridoxine <=> Pyridoxal. Pyridoxine + Oxygen <=> Pyridoxal + Hydrogen peroxide (R01711, EC 1.4.3.5). Catalysed by pyridoxamine 5'-phosphate oxidase: A9601_15591.
  Pyridoxamine phosphate => Pyridoxal phosphate. Pyridoxamine phosphate + H2O + Oxygen <=> Pyridoxal phosphate + Ammonia + Hydrogen peroxide (R00277, EC 1.4.3.5). Catalysed by pyridoxamine 5'-phosphate oxidase: A9601_15591.
  Pyridoxamine <=> Pyridoxal. Pyridoxamine + H2O + Oxygen <=> Pyridoxal + Ammonia + Hydrogen peroxide (R01710, EC 1.4.3.5). Catalysed by pyridoxamine 5'-phosphate oxidase: A9601_15591.

The pathway described above: Vitamin B6 metabolism - Prochlorococcus marinus AS9601
KEGG pathway pmb00750
Class: Metabolism > Metabolism of cofactors and vitamins
